One subsystem of 07_mko_biomass_model (xinlia/BuildGEM), a genome-scale metabolic model of Methylomonas koyamae: 4 reactions.
The model file names no subsystems; reactions are grouped by the subsystem or pathway that their identifiers have in BiGG, VMH, KEGG or MetaCyc, so a group may be only a fragment of its pathway.

reaction | equation | compartment | EC | gene rule | PMID
Aspartate transaminase | 3-Sulfino-L-alanine + 2-Oxoglutarate → 3 Sulfinylpyruvate + L-Glutamate | cytosol | - | - | -
Glutamine synthetase | ATP + L-Glutamate + Ammonium → ADP + L-Glutamine + H+ + Phosphate | cytosol | 6.3.1.2 | - | -
Glutamate synthase (NADPH) | L-Glutamine + 2-Oxoglutarate + H+ + Nicotinamide adenine dinucleotide phosphate - reduced → 2 L-Glutamate + Nicotinamide adenine dinucleotide phosphate | cytosol | 1.4.1.13 | - | -
Glutamyl-tRNA(Gln) amidotransferase | L-Glutamyl-tRNA(Gln) + ATP + L-Glutamine + H2O → L-Glutaminyl-tRNA(Gln) + ADP + L-Glutamate + H+ + Phosphate | cytosol | 6.3.5.7 | - | -

Subsystem: Glutamate metabolism